ascorbate recycling (cytosolic) in an organism or community that the file does not name
Subsystem of metaCycRxns (SysBioChalmers/RAVEN), a genome-scale metabolic model of an organism or community that the file does not name. It holds 6 reactions.

- 2 GSH + Dehydroascorbate → L-Ascorbate + Oxidized glutathione + H+. Glutathione:dehydroascorbate oxidoreductase (EC 1.8.5.1), no gene assigned.
- 2 L-Ascorbate + an oxidized electron carrier + 2 H+ → 2 Ascorbate radical + A(H2). ascorbate oxidase, no gene assigned. PMID 17222174.
- 2 Ascorbate radical + NADH → 2 L-Ascorbate + NAD + H+. NADH:monodehydroascorbate oxidoreductase (EC 1.6.5.4), no gene assigned.
- L-Ascorbate + NADP ⇌ Dehydroascorbate + NADPH. dehydroascorbate reductase, no gene assigned. PMID 17222174.
- 2 Ascorbate radical → L-Ascorbate + Dehydroascorbate + H+. L-ascorbate peroxidase, no gene assigned. PMID 16784232.
- 2 Ascorbate radical + NADPH → 2 L-Ascorbate + NADP + H+. monodehydroascorbate reductase (NADPH), no gene assigned.